pputida_growth_product_cost (HamedRst/GEM-engine): Pyrimidine catabolism
Organism: Pseudomonas putida KT2440
5 reactions and 5 genes.
The model file names no subsystems; reactions are grouped by the subsystem or pathway that their identifiers have in BiGG, VMH, KEGG or MetaCyc, so a group may be only a fragment of its pathway.

1. dihydropyrimidinase (5,6-dihydrouracil) (DHPM1), EC 3.5.2.2
   5,6-dihydrouracil + H2O -> N-carbamoyl-beta-alaninate + hydron  (cytosol)
   Genes: pydB [PP_4036]

2. b-ureidopropionase (UPPN), EC 3.5.1.6
   N-carbamoyl-beta-alaninate + H2O + 2 hydron -> beta-alanine + CO2 + ammonium  (cytosol)
   Genes: PP_0614 or hyuC [PP_4034]

3. dihydrouracil dehydrogenase (NADP) (DURAD), EC 1.3.1.2
   5,6-dihydrouracil + NADP(3-) <-> hydron + NADPH(4-) + uracil  (cytosol)
   Genes: pydA [PP_4038] and pydX [PP_4037]

4. dihydrothymin dehydrogenase (NADP) (DURAD2), EC 1.3.1.2
   5,6-dihydrothymine + NADP(3-) <-> hydron + NADPH(4-) + thymine  (cytosol)
   Genes: pydA [PP_4038] and pydX [PP_4037]

5. dihydropyrimidinase (dihydrothymine) (DHPM2), EC 3.5.2.2
   5,6-dihydrothymine + H2O -> 3-ureidoisobutyrate(1-) + hydron  (cytosol)
   Genes: pydB [PP_4036]

Genes: pydB, pydA, pydX, PP_0614, hyuC